ecYeastGEM_HiT (SysBioChalmers/workshops): Nitrogen metabolism
Organism: Saccharomyces cerevisiae S288C
6 reactions and 5 genes.

- H2O + L-glutamate + NAD + 1.1574e-05 prot_P33327 → 2-oxoglutarate + ammonium + H+ + NADH in the cytoplasm. glutamate dehydrogenase (NAD) (No1), encoded by GDH2 [YDL215C].
- 2-oxoglutarate + ammonium + H+ + NADPH → pmet_r_0471 in the cytoplasm. glutamate dehydrogenase (NADP) (arm), encoded by GDH3 [YAL062W] or GDH1 [YOR375C].
- pmet_r_0471 + 5.2087e-06 prot_P39708 → H2O + L-glutamate + NADP(+) in the cytoplasm. glutamate dehydrogenase (NADP) (No1), encoded by GDH3 [YAL062W].
- ammonium + ATP + L-glutamate + 5.2709e-06 prot_P32288 → ADP + H+ + L-glutamine + phosphate in the cytoplasm. glutamine synthetase (No1), encoded by GLN1 [YPR035W].
- 2-oxoglutarate + H+ + L-glutamine + NADH + 3.9683e-06 prot_Q12680 → 2 L-glutamate + NAD in the cytoplasm. glutamate synthase (NADH2) (No1), encoded by GLT1 [YDL171C].
- pmet_r_0471 + 5.2087e-06 prot_P07262 → H2O + L-glutamate + NADP(+) in the cytoplasm. glutamate dehydrogenase (NADP) (No2), encoded by GDH1 [YOR375C].

Genes: GDH2, GDH3, GDH1, GLT1, GLN1